Pyruvate metabolism in Bifidobacterium breve MCC 1114
Subsystem of AGORA2 Bifidobacterium breve MCC 1114, a genome-scale metabolic model of Bifidobacterium breve MCC 1114, version 2.01. It holds 14 reactions and 13 genes.

1. aldehyde dehydrogenase (aminoacetaldehyde, nad[c]) (AACGLYDH), EC 1.2.1.3
   Aminoacetaldehyde + Water + Nicotinamide adenine dinucleotide <=> Glycine + 2 proton + Nicotinamide adenine dinucleotide - reduced  (cytosol)
   Genes: BBM1114_RS03295

2. acetaldehyde dehydrogenase (acetylating) (ACALD), EC 1.2.1.10
   Acetaldehyde + Coenzyme A + Nicotinamide adenine dinucleotide <=> Acetyl-CoA + proton + Nicotinamide adenine dinucleotide - reduced  (cytosol)
   Genes: BBM1114_RS04720

3. Acetyl-CoA:carbon-dioxide ligase (ADP-forming) (ACCOACL), EC 6.4.1.2
   Acetyl-CoA + Carboxybiotin-carboxyl-carrier protein => Holocarboxylase (biotin covalent bound to Lys residue of apoC) + Malonyl-CoA  (cytosol)
   Genes: BBM1114_RS04265 and BBM1114_RS04265

4. phosphotransacetylase (PTAr), EC 2.3.1.8
   Acetyl-CoA + hydrogenphosphate <=> Acetyl phosphate + Coenzyme A  (cytosol)
   Genes: BBM1114_RS10300

5. acetate kinase (ACKr), EC 2.7.2.1
   Acetate + ATP <=> Acetyl phosphate + ADP  (cytosol)
   Genes: BBM1114_RS10305

6. acylphosphatase (2) (ACYP_2), EC 3.6.1.7
   Acetyl phosphate + Water => Acetate + proton + hydrogenphosphate  (cytosol)
   Genes: BBM1114_RS02010

7. 2-Oxogluterate synthase (AKGS), EC 1.2.4.2, 1.8.1.4, 2.3.1.61
   Carbon dioxide + Nicotinamide adenine dinucleotide - reduced + Succinyl-CoA => 2-Oxoglutarate + Coenzyme A + Nicotinamide adenine dinucleotide  (cytosol)
   Genes: BBM1114_RS03820

8. alcohol dehydrogenase (glycerol) (ALCD19), EC 1.1.1.1
   D-Glyceraldehyde + proton + Nicotinamide adenine dinucleotide - reduced <=> Glycerol + Nicotinamide adenine dinucleotide  (cytosol)
   Genes: BBM1114_RS04720

9. alcohol dehydrogenase (butanol) (ALCD4), EC 1.1.1.-
   butanol + Nicotinamide adenine dinucleotide <=> Butanal + proton + Nicotinamide adenine dinucleotide - reduced  (cytosol)
   Genes: unknown gene and BBM1114_RS05915

10. L-Lactate dehydrogenase, irreversible (L_LACD)
   2 Ferricytochrome c + L-lactate => 2 Ferrocytochrome C + 2 proton + Pyruvate  (cytosol)
   Genes: BBM1114_RS09110 or BBM1114_RS01945

11. pyruvate formate lyase (PFL), EC 2.3.1.54
   Coenzyme A + Pyruvate => Acetyl-CoA + Formate  (cytosol)
   Genes: BBM1114_RS00280 or BBM1114_RS00285

12. L-Lactate dehydrogenase (ubiquinone) (L_LACD2), EC 1.1.2.3
   L-lactate + Ubiquinone-8 => Pyruvate + Ubiquinol-8  (cytosol)
   Genes: BBM1114_RS01945 or BBM1114_RS09110

13. L-Lactate dehydrogenase (menaquinone) (L_LACD3), EC 1.1.2.3
   L-lactate + Menaquinone 8 => Menaquinol 8 + Pyruvate  (cytosol)
   Genes: BBM1114_RS09110 or BBM1114_RS01945

14. phosphoenolpyruvate carboxylase, reversible (PPCr), EC 4.1.1.31
   proton + Oxaloacetate + hydrogenphosphate <=> Carbon dioxide + Water + Phosphoenolpyruvate  (cytosol)
   Genes: BBM1114_RS00045